Nucleotide interconversion in Escherichia coli 94 0618
Subsystem of AGORA2 Escherichia coli 94 0618, a genome-scale metabolic model of Escherichia coli 94 0618, version 2.01. It holds 86 reactions and 71 genes.

- 2,3-cyclic UMP(1-) + H2O -> 3-UMP(2-) + H+ in the cytosol. 2,3-Cyclic UMP 3-nucleotidohydrolase (EC 3.1.4.16), encoded by BD84_RS00895.
- 2,3-Cyclic CMP + H2O -> 3-cmp + H+ in the cytosol. 2,3-Cyclic CMP 3-nucleotidohydrolase (EC 3.1.4.16), encoded by BD84_RS00895.
- 2,3-Cyclic AMP + H2O -> 3-AMP(2-) + H+ in the cytosol. 2,3-Cyclic AMP 3-nucleotidohydrolase (EC 3.1.4.16), encoded by BD84_RS00895.
- 2,3-Cyclic GMP + H2O -> 3-GMP + H+ in the cytosol. 2,3-Cyclic GMP 3-nucleotidohydrolase (EC 3.1.4.16), encoded by BD84_RS00895.
- AMP + ATP <-> 2 ADP in the cytosol. Adenylate Kinase (EC 2.7.4.3), encoded by 1005405.3.639_17.peg.
- AMP + GTP <-> ADP + GDP in the cytosol. Adentylate Kinase (GTP) (EC 2.7.4.10, 2.7.4.4), encoded by 1005405.3.639_17.peg.
- ATP -> 3,5-cyclic AMP(1-) + Diphosphate in the cytosol. Adenylate Cyclase (EC 4.6.1.1), encoded by (BD84_RS02940 or WP_000281680.1 or BD84_RS06845) or (WP_000281680.1 or BD84_RS06845 or BD84_RS02940).
- 3,5-cyclic AMP(1-) + H2O -> AMP + H+ in the cytosol. 3, 5-Cyclic-Nucleotide Phosphodiesterase (EC 3.1.4.17, 3.1.4.53), encoded by BD84_RS06925.
- ADPribose + H2O -> AMP + 2 H+ + alpha-D-Ribose 5-phosphate in the cytosol. ADPribose Diphosphatase (EC 3.6.1.13), encoded by WP_000917117.1 or BD84_RS06915.
- AMP + H2O -> Adenine + alpha-D-Ribose 5-phosphate in the cytosol. AMP nucleosidase (EC 3.2.2.4), encoded by WP_001060244.1 or BD84_RS12375.
- Adenine + H2O + H+ -> Hypoxanthine + Ammonium in the cytosol. adenine deaminase (EC 3.5.4.2), encoded by BD84_RS03610 or WP_001065705.1.
- H2O + Hypoxanthine + NAD+ -> H+ + NADH + Xanthine in the cytosol. hypoxanthine dehydrogenase (EC 1.17.1.4), encoded by BD84_RS22785 or BD84_RS07765 or BD84_RS07760.
- phosphate + xanthosine <-> alpha-D-Ribose 1-phosphate + Xanthine in the cytosol. Purine-Nucleoside Phosphorylase (Xanthosine) (EC 2.4.2.-, 2.4.2.1), encoded by BD84_RS00160 or WP_000224877.1.
- Adenosine + phosphate <-> Adenine + alpha-D-Ribose 1-phosphate in the cytosol. Purine-Nucleoside Phosphorylase (Adenosine) (EC 2.4.2.1), encoded by BD84_RS00160 or WP_000224877.1.
- P(1),P(4)-bis(5-adenosyl) tetraphosphate(4-) + H2O -> 2 ADP + 2 H+ in the cytosol. Ap4A hydrolase (EC 3.6.1.41), encoded by BD84_RS24025.
- H2O + adenosine 3,5-bismonophosphate(4-) -> AMP + phosphate in the cytosol. 3, 5-Bisphosphate Nucleotidase (EC 3.1.3.7, 3.1.3.97), encoded by BD84_RS00890.
- 3,5-Cyclic nucleotide + H2O <-> Nucleoside 5-phosphate in the cytosol. 3,5-Cyclic-nucleotide 5-nucleotidohydrolase, encoded by BD84_RS06925.
- ATP + Cytidine -> ADP + CMP + H+ in the cytosol. ATPcytidine 5-Phosphotransferase (EC 2.7.1.213, 2.7.1.48), encoded by BD84_RS11805 or WP_001295424.1 or (WP_000808389.1 or BD84_RS08125).
- Cytidine + GTP -> CMP + GDP + H+ in the cytosol. cytidine kinase (GTP) (EC 2.7.1.213, 2.7.1.48), encoded by BD84_RS11805 or WP_001295424.1 or (BD84_RS08125 or WP_000808389.1).
- ATP + CMP <-> ADP + CDP in the cytosol. Cytidylate Kinase (CMP) (EC 2.7.4.14, 2.7.4.25), encoded by BD84_RS19470 or WP_000125016.1.
- AMP + CTP <-> ADP + CDP in the cytosol. adenylate kinase (CTP), encoded by 1005405.3.639_17.peg.
- ATP + CDP <-> ADP + CTP in the cytosol. Nucleoside-Diphosphate Kinase (ATP:CDP) (EC 2.7.4.6), encoded by BD84_RS09405 or WP_000963837.1.
- CTP + H2O + H+ -> Ammonium + UTP in the cytosol. dCTP deaminase (EC 3.5.4.13), encoded by WP_001234777.1 or BD84_RS11810.
- ATP + Ammonium + UTP -> ADP + CTP + 2 H+ + phosphate in the cytosol. CTP Synthase (NH3) (EC 6.3.4.2), encoded by BD84_RS08230 or (BD84_RS06265 or WP_000207678.1).
- CTP + Reduced thioredoxin -> dCTP + H2O + Oxidized thioredoxin in the cytosol. ribonucleoside-triphosphate reductase (CTP) (EC 1.17.4.2), encoded by BD84_RS00775.
- AMP + dCTP <-> ADP + dCDP in the cytosol. adenylate kinase (dCTP), encoded by 1005405.3.639_17.peg.
- ATP + dCMP <-> ADP + dCDP in the cytosol. Cytidylate Kinase (dCMP) (EC 2.7.4.13, 2.7.4.14, 2.7.4.25), encoded by BD84_RS19470 or WP_000125016.1.
- ATP + dCDP <-> ADP + dCTP in the cytosol. Nucleoside-Diphosphate Kinase (ATP:dCDP) (EC 2.7.4.6), encoded by BD84_RS09405 or WP_000963837.1.
- dCTP + H2O + H+ -> dUTP + Ammonium in the cytosol. dCTP deaminase (EC 3.5.4.13), encoded by WP_001234777.1 or BD84_RS11810.
- AMP + dUTP <-> ADP + dUDP in the cytosol. adenylate kinase (dUTP), encoded by 1005405.3.639_17.peg.
- ATP + dUDP <-> ADP + dUTP in the cytosol. Nucleoside-Diphosphate Kinase (ATP:dUDP) (EC 2.7.4.6), encoded by BD84_RS09405 or WP_000963837.1.
- ATP + dUMP <-> ADP + dUDP in the cytosol. ATP:dUMP Phosphotransferase (EC 3.2.1.18), encoded by BD84_RS01480 or BD84_RS03920 or WP_001301691.1.
- Cytidine + UTP -> CMP + H+ + UDP in the cytosol. UTPcytidine 5-phosphotransferase (EC 2.7.1.48), encoded by BD84_RS11805 or WP_001295424.1 or (WP_000808389.1 or BD84_RS08125).
- ATP + UDP <-> ADP + UTP in the cytosol. Nucleoside-Diphosphate Kinase (ATP:UDP) (EC 2.7.4.6), encoded by 1005405.3.3271_16.peg.
- Reduced thioredoxin + UTP -> dUTP + H2O + Oxidized thioredoxin in the cytosol. ribonucleoside-triphosphate reductase (UTP) (EC 1.17.4.2), encoded by BD84_RS00775.
- AMP + UTP <-> ADP + UDP in the cytosol. Uridine triphosphate:AMP phosphotransferase (EC 2.7.4.10), encoded by 1005405.3.639_17.peg.
- CDP + Reduced thioredoxin -> dCDP + H2O + Oxidized thioredoxin in the cytosol. Ribonucleoside-Diphosphate Reductase (CDP) (EC 1.17.4.1), encoded by BD84_RS10910 or (BD84_RS08740 and BD84_RS08750 and BD84_RS08745) or BD84_RS10915.
- ATP + dGMP <-> ADP + dGDP in the cytosol. Deoxyguanylate Kinase (dGMP:ATP) (EC 2.7.4.12, 2.7.4.13, 2.7.4.8), encoded by (WP_001301691.1 or BD84_RS03920 or BD84_RS01480) or (BD84_RS03920 or WP_001301691.1 or BD84_RS01480).
- AMP + dGTP <-> ADP + dGDP in the cytosol. adenylate kinase (dGTP), encoded by 1005405.3.639_17.peg.
- ATP + dGDP <-> ADP + dGTP in the cytosol. Nucleoside-Diphosphate Kinase (ATP:dGDP) (EC 2.7.4.6), encoded by BD84_RS09405 or WP_000963837.1.
- dGTP + H2O -> Deoxyguanosine + triphosphate(5-) in the cytosol. Nucleoside triphosphate tripolyhydrolase (EC 3.1.5.1), encoded by WP_000057080.1.
- AMP + triphosphate(5-) <-> ADP + Diphosphate in the cytosol. adenylate kinase (Inorganic triphosphate) (EC 2.7.4.3), encoded by WP_001220233.1 or BD84_RS21770.
- ATP + Deoxyuridine -> ADP + dUMP + H+ in the cytosol. Deoxyuridine Kinase (ATP:Deoxyuridine) (EC 2.7.1.145, 2.7.1.21), encoded by (WP_000068079.1 or BD84_RS16550) or WP_001173673.1.
- dUMP + 5,10-Methylenetetrahydrofolate -> 7,8-Dihydrofolate + dTMP in the cytosol. Thymidylate Synthase (EC 2.1.1.45), encoded by 1005405.3.3581_20.peg.
- ATP + dTMP -> ADP + dTDP in the cytosol. DTMP Kinase (EC 2.7.4.12, 2.7.4.13, 2.7.4.9), encoded by WP_001256997.1 or BD84_RS17510.
- AMP + dTTP <-> ADP + dTDP in the cytosol. adenylate kinase (dTTP), encoded by 1005405.3.639_17.peg.
- ATP + dTDP <-> ADP + dTTP in the cytosol. Nucleoside-Diphosphate Kinase (ATP:dTDP) (EC 2.7.4.6), encoded by BD84_RS09405 or WP_000963837.1.
- Deoxyuridine + phosphate <-> 2-Deoxy-D-ribose 1-phosphate + uracil in the cytosol. Deoxyuridine Phosphorylase (EC 2.4.2.1, 2.4.2.2, 2.4.2.3, 2.4.2.4), encoded by BD84_RS00160 or WP_000224877.1.
- Guanosine 3-diphosphate 5-triphosphate + H2O -> H+ + phosphate + Guanosine 3,5-bis(diphosphate) in the cytosol. guanosine-5-triphosphate,3-diphosphate diphosphatase (EC 3.6.1.40), encoded by BD84_RS03080 or WP_001295254.1.
- H2O + Guanosine 3,5-bis(diphosphate) -> GDP + Diphosphate in the cytosol. guanosine-3,5-bis(diphosphate) 3-diphosphatase (EC 3.1.7.2), encoded by BD84_RS08215 or BD84_RS03910.
- H2O + Inosine -> Hypoxanthine + D-ribose in the cytosol. Inosine hydrolase (EC 3.2.2.8), encoded by BD84_RS11235 or BD84_RS24135.
- ATP + GDP <-> ADP + GTP in the cytosol. Nucleoside-Diphosphate Kinase (ATP:GDP) (EC 2.7.4.6), encoded by BD84_RS09405 or WP_000963837.1.
- ATP + dIDP <-> ADP + dITP(4-) in the cytosol. Nucleoside-Diphosphate Kinase (ATP:DIDP) (EC 2.7.4.6), encoded by WP_000963837.1.
- ATP + Nucleoside phosphate <-> ADP + Nucleoside diphosphate in the cytosol. ATP:nucleoside-phosphate phosphotransferase, encoded by BD84_RS01480 or BD84_RS03920 or WP_001301691.1.
- dAMP(2-) + H2O -> 2-deoxyadenosine + phosphate in the cytosol. 5-Nucleotidase (dAMP) (EC 3.1.3.5, 3.1.3.89), encoded by BD84_RS21740.
- 2-deoxyadenosine + H2O + H+ -> Deoxyinosine + Ammonium in the cytosol. Deoxyadenosine Deaminase (EC 3.5.4.4), encoded by BD84_RS14350 or WP_000567512.1.
- AMP + H2O -> Adenosine + phosphate in the cytosol. 5-Nucleotidase (AMP) (EC 3.1.3.5), encoded by BD84_RS21740.
- Adenosine + ATP -> ADP + AMP + H+ in the cytosol. Adenosine Kinase (EC 2.7.1.20, 2.7.1.74), encoded by BD84_RS23780 or WP_001269520.1.
- dGMP + H2O -> Deoxyguanosine + phosphate in the cytosol. 5-Nucleotidase (dGMP) (EC 3.1.3.5, 3.1.3.89), encoded by BD84_RS21740.
- 3,5-cyclic GMP(1-) + H2O -> GMP + H+ in the cytosol. 3, 5-Cyclic-Nucleotide Phosphodiesterase (EC 3.1.4.17, 3.1.4.35), encoded by BD84_RS06925.
- ATP + GMP <-> ADP + GDP in the cytosol. Guanylate Kinase (GMP:ATP) (EC 2.7.4.8), encoded by (BD84_RS03920 or WP_001301691.1 or BD84_RS01480) or (BD84_RS03920 or WP_001301691.1 or BD84_RS01480).
- dATP + GMP <-> dADP + GDP in the cytosol. guanylate kinase (GMPdATP) (EC 2.7.4.8), encoded by BD84_RS01480 or BD84_RS03920 or WP_001301691.1.
- AMP + dATP <-> ADP + dADP in the cytosol. adenylate kinase (dATP), encoded by 1005405.3.639_17.peg.
- ATP + dADP <-> ADP + dATP in the cytosol. Nucleoside-Diphosphate Kinase (ATP:dADP) (EC 2.7.4.6), encoded by BD84_RS09405 or WP_000963837.1.
- ATP + dAMP(2-) <-> ADP + dADP in the cytosol. ATP:AMP Phosphotransferase Ec:2.7.4.11, encoded by BD84_RS21770 or WP_001220233.1.
- GMP + 2 H+ + NADPH -> IMP + NADP+ + Ammonium in the cytosol. GMP Reductase (EC 1.7.1.7), encoded by 1005405.3.194.peg.
- L-aspartate + GTP + IMP -> N6-(1,2-Dicarboxyethyl)-AMP + GDP + 2 H+ + phosphate in the cytosol. Adenylosuccinate Synthase (EC 6.3.4.4), encoded by 1005405.3.5088.peg.
- H2O + IMP + NAD+ -> H+ + NADH + Xanthosine 5-phosphate in the cytosol. IMP Dehydrogenase (EC 1.1.1.205), encoded by 1005405.3.3259_19.peg.
- ATP + L-glutamine + H2O + Xanthosine 5-phosphate -> AMP + L-glutamate + GMP + 2 H+ + Diphosphate in the cytosol. GMP Synthase (EC 6.3.5.2), encoded by 1005405.3.3260_17.peg.
- GMP + H2O -> Guanosine + phosphate in the cytosol. 5-Nucleotidase (GMP) (EC 3.1.3.5), encoded by BD84_RS21740.
- Guanosine + H2O -> Guanine + D-ribose in the cytosol. Guanosine ribohydrolase (EC 3.2.2.1), encoded by BD84_RS24135 or BD84_RS11235.
- ATP + Guanosine -> ADP + GMP + H+ in the cytosol. guanosine kinase (EC 2.7.1.73), encoded by BD84_RS21755.
- Guanosine + H2O + H+ <-> Ammonium + xanthosine in the cytosol. Guanosine Aminohydrolase (EC 3.5.4.15), encoded by BD84_RS12015.
- H2O + xanthosine -> D-ribose + Xanthine in the cytosol. Xanthosine hydrolase (EC 3.2.2.8), encoded by BD84_RS11235 or BD84_RS24135.
- H2O + Xanthosine 5-phosphate -> phosphate + xanthosine in the cytosol. 5-Nucleotidase (XMP) (EC 3.1.3.5), encoded by BD84_RS21740.
- ADP + Reduced thioredoxin -> dADP + H2O + Oxidized thioredoxin in the cytosol. Ribonucleoside-Diphosphate Reductase (ADP) (EC 1.17.4.1), encoded by BD84_RS10910 or (BD84_RS08740 and BD84_RS08750 and BD84_RS08745) or BD84_RS10915.
- GDP + Reduced thioredoxin -> dGDP + H2O + Oxidized thioredoxin in the cytosol. Ribonucleoside-Diphosphate Reductase (GDP) (EC 1.17.4.1), encoded by BD84_RS10910 or (BD84_RS08740 and BD84_RS08750 and BD84_RS08745) or BD84_RS10915.
- Reduced thioredoxin + UDP -> dUDP + H2O + Oxidized thioredoxin in the cytosol. Ribonucleoside-Diphosphate Reductase (UDP) (EC 1.17.4.1), encoded by BD84_RS10910 or (BD84_RS08745 and BD84_RS08740 and BD84_RS08750) or BD84_RS10915.
- ATP + Reduced thioredoxin -> dATP + H2O + Oxidized thioredoxin in the cytosol. ribonucleoside-triphosphate reductase (ATP) (EC 1.17.4.2), encoded by BD84_RS00775.
- GTP + Reduced thioredoxin -> dGTP + H2O + Oxidized thioredoxin in the cytosol. ribonucleoside-triphosphate reductase (GTP) (EC 1.17.4.2), encoded by BD84_RS00775.
- ATP + H+ + sulfate -> 5-adenylyl sulfate(2-) + Diphosphate in the cytosol. Sulfate Adenylyltransferase (EC 2.7.7.4), encoded by 1005405.3.3497_9.peg or 1005405.3.3498_10.peg.
- 5-adenylyl sulfate(2-) + ATP -> ADP + H+ + Phosphoadenosine phosphosulfate in the cytosol. Adenylyl-Sulfate Kinase (EC 2.7.1.25), encoded by 1005405.3.3496.peg.
- ATP + Thymidine -> ADP + dTMP + H+ in the cytosol. Thymidine Kinase (ATP:Thymidine) (EC 2.7.1.145, 2.7.1.21), encoded by (WP_000068079.1 or BD84_RS16550) or WP_001173673.1.
- ATP + UMP <-> ADP + UDP in the cytosol. UMP Kinase (EC 2.7.4.14, 2.7.4.22, 2.7.4.4), encoded by (WP_001220233.1 or BD84_RS21770) or (BD84_RS01480 or BD84_RS03920 or WP_001301691.1).
- Cytidine + ITP(3-) -> CMP + H+ + IDP(3-) in the cytosol. ITPcytidine 5-phosphotransferase (EC 2.7.4.14), encoded by (BD84_RS19470 or WP_000125016.1) or (BD84_RS08125 or WP_000808389.1).
- ATP + IDP(3-) <-> ADP + ITP(3-) in the cytosol. Nucleoside-Diphosphate Kinase (ATP:IDP) (EC 2.7.4.6), encoded by BD84_RS09405 or WP_000963837.1.

Genes: BD84_RS00895, BD84_RS03610, WP_001065705.1, 1005405.3.639_17.peg, WP_001220233.1, BD84_RS21770, BD84_RS02940, WP_000281680.1, BD84_RS06845, BD84_RS23780, WP_001269520.1, WP_000917117.1, BD84_RS06915, 1005405.3.3496.peg, 1005405.3.5088.peg, WP_001060244.1, BD84_RS12375, BD84_RS24025, BD84_RS00890, BD84_RS06925, BD84_RS08230, BD84_RS06265, WP_000207678.1, BD84_RS11805, WP_001295424.1, WP_000808389.1, BD84_RS08125, BD84_RS19470, WP_000125016.1, BD84_RS14350, WP_000567512.1, WP_001234777.1, BD84_RS11810, WP_001301691.1, BD84_RS03920, BD84_RS01480, WP_001256997.1, BD84_RS17510, WP_000068079.1, BD84_RS16550, WP_001173673.1, BD84_RS00160, WP_000224877.1, 1005405.3.194.peg, 1005405.3.3260_17.peg, BD84_RS24135, BD84_RS11235, BD84_RS21755, BD84_RS03080, WP_001295254.1, BD84_RS22785, BD84_RS07765, BD84_RS07760, 1005405.3.3259_19.peg, BD84_RS09405, WP_000963837.1, 1005405.3.3271_16.peg, BD84_RS21740, WP_000057080.1, BD84_RS08215, BD84_RS03910, BD84_RS10910, BD84_RS08740, BD84_RS08750, BD84_RS08745, BD84_RS10915, BD84_RS00775, 1005405.3.3497_9.peg, 1005405.3.3498_10.peg, 1005405.3.3581_20.peg, BD84_RS12015